NAW_salarecon (opencobra/COBRA.tutorials): Intracellular source/sink
Organism: an organism or community that the file does not name
6 reactions.
The model file names no subsystems; reactions are grouped by the subsystem or pathway that their identifiers have in BiGG, VMH, KEGG or MetaCyc, so a group may be only a fragment of its pathway.

Boundary reactions, cytosol, both ways: 5-Methylthioadenosine; Nicotinamide adenine dinucleotide; Flavin adenine dinucleotide oxidized; Coenzyme A; L-Citrulline.
Boundary reactions, cytosol, leaves the system: Sodium.